Valine, leucine and isoleucine degradation in Achromobacter xylosoxidans
Subsystem of Achromobacter xylosoxidans GCA_003503255.1 (cristalzucsd/Achromobacter_xylosoxidans), a genome-scale metabolic model of Achromobacter xylosoxidans. It holds 3 reactions and 6 genes.
The model file names no subsystems; reactions are grouped by the subsystem or pathway that their identifiers have in BiGG, VMH, KEGG or MetaCyc, so a group may be only a fragment of its pathway.

1. Methylcrotonoyl-CoA carboxylase, EC 6.4.1.4
   ATP + Bicarbonate + 3-Methylbut-2-enoyl-CoA -> H+ + ADP + Phosphate + 3-Methylglutaconyl-CoA  (cytoplasm)
   Genes: G_RPJ88784__46__1 and G_RPJ88785__46__1

2. Methylglutaconyl-CoA hydratase, EC 4.2.1.18
   H2O + 3-Methylglutaconyl-CoA <-> Hydroxymethylglutaryl CoA  (cytoplasm)
   Genes: G_RPJ87941__46__1

3. 2-oxoisovalerate dehydrogenase (acylating; 4-methyl-2-oxopentaoate), EC 1.2.1, 1.2.1.25
   NAD+ + 4-Methyl-2-oxopentanoate + CoA <-> NADH + CO2 + Isovaleryl-CoA  (cytoplasm)
   Genes: G_RPJ90750__46__1 and G_RPJ88237__46__1 and G_RPJ90749__46__1 and G_RPJ90750__46__1

Genes: G_RPJ88784__46__1, G_RPJ88785__46__1, G_RPJ90750__46__1, G_RPJ88237__46__1, G_RPJ90749__46__1, G_RPJ87941__46__1